workspaceTestingODEs20thAug (franciscozorrilla/Chalmers-iGEM2018), a genome-scale metabolic model of an organism or community that the file does not name: subsystems with one or two reactions

1. HMR_5407, EC 4.2.1.1
   CO2 + H2O <=> carbonate  (extracellular)
Subsystem: Nitrogen metabolism

1. Stearoyl Coenzyme A 9-Desaturase, EC 1.14.19.1
   H+ + heptadecanoyl-CoA + NADPH + O2 <=> (10Z)-heptadecenoyl-CoA + 2 H2O + NADP+  (cytosol)
2. Stearoyl Coenzyme A 9-Desaturase, EC 1.14.19.1
   H+ + heptadecanoyl-CoA + NADPH + O2 <=> 9-heptadecenoyl-CoA + 2 H2O + NADP+  (cytosol)
Subsystem: Fatty acid desaturation (odd-chain)

1. 3Beta-Hydroxy-Delta5-Steroid Dehydrogenase, EC 1.1.1.145
   NAD+ + pregnenolone <=> H+ + NADH + pregn-5-ene-3,20-dione  (cytosol)
2. Steroid Delta-Isomerase, EC 5.3.3.1
   pregn-5-ene-3,20-dione <=> progesterone  (cytosol)
Subsystem: Glucocorticoid biosynthesis

1. HMR_6396
   dehydroascorbic acid + H+ + NADPH <=> ascorbate + NADP+  (cytosol)
Subsystem: Ascorbate and aldarate metabolism

1. HMR_8615, EC 2.5.1.17
   ATP + cob(II)alamin + H+ <=> cob(I)alamin + triphosphate  (mitochondria)
2. HMR_8616, EC 2.5.1.17
   ATP [mitochondria] + cob(I)alamin [mitochondria] + H+ [cytosol] <=> cobamide-coenzyme [mitochondria] + triphosphate [mitochondria]
Subsystem: Vitamin B12 metabolism

1. HMR 7432
   [protein]-L-serine [Golgi apparatus] <=> [protein]-L-serine [lysosome]
Subsystem: Transport, Golgi to lysosome

1. HMR_9725
   NADP+ [cytosol] + NADPH [nucleus] <=> NADP+ [nucleus] + NADPH [cytosol]
Subsystem: Artificial reactions